4-chlorocatechol degradation in an organism or community that the file does not name
Subsystem of Mada85 (Talon-Jost/SynCom), a genome-scale metabolic model of an organism or community that the file does not name. It holds 3 reactions and 6 genes.

1. 3-oxoadipate:NAD+ oxidoreductase, EC 1.3.1.32
   H+ + NADH + Maleylacetate -> NAD + 3-Oxoadipate  (cytosol)
   Genes: gnl_DSMZ_unitig_0_quiver_consensus_1029175_1030635 or gnl_DSMZ_unitig_0_quiver_consensus_1041506_1042924 or gnl_DSMZ_unitig_0_quiver_consensus_1611197_1609722 or gnl_DSMZ_unitig_0_quiver_consensus_2522823_2521333 or gnl_DSMZ_unitig_0_quiver_consensus_2972428_2973930 or gnl_DSMZ_unitig_0_quiver_consensus_3159363_3157924

2. 3-oxoadipate:NADP+ oxidoreductase, EC 1.3.1.32
   H+ + NADPH + Maleylacetate -> NADP + 3-Oxoadipate  (cytosol)
   Genes: gnl_DSMZ_unitig_0_quiver_consensus_1029175_1030635 or gnl_DSMZ_unitig_0_quiver_consensus_1041506_1042924 or gnl_DSMZ_unitig_0_quiver_consensus_1611197_1609722 or gnl_DSMZ_unitig_0_quiver_consensus_2522823_2521333 or gnl_DSMZ_unitig_0_quiver_consensus_2972428_2973930 or gnl_DSMZ_unitig_0_quiver_consensus_3159363_3157924

3. maleylacetate reductase, EC 1.3.1.32
   H+ + NADH + 5-Methylmaleylacetate -> NAD + 2-Methyl-3-oxoadipate  (cytosol)
   Genes: gnl_DSMZ_unitig_0_quiver_consensus_1029175_1030635 or gnl_DSMZ_unitig_0_quiver_consensus_1041506_1042924 or gnl_DSMZ_unitig_0_quiver_consensus_1611197_1609722 or gnl_DSMZ_unitig_0_quiver_consensus_2522823_2521333 or gnl_DSMZ_unitig_0_quiver_consensus_2972428_2973930 or gnl_DSMZ_unitig_0_quiver_consensus_3159363_3157924